iCC908 (Fxe/biomodels): Reactions with no subsystem (part 3 of 6)
Organism: an organism or community that the file does not name
1168 reactions and 790 genes.

reaction | equation | compartment | EC | gene rule | PMID
r_0971: Propionyladenylate:CoA propionyltransferase | CoA + Propionyladenylate <-> AMP + Propanoyl-CoA | cytosol | - | Strop_4043 | -
r_0933: Pentadecanoic acid synthesis (lumped reaction) | 17 HPLUS + 6 NADH + 6 NADPH + Propanoyl-CoA + 6 Malonyl-[acyl-carrier protein] -> 6 CO2 + CoA + 5 H2O + 6 NADPLUS + 6 NADPPLUS + Pentadecanoic_acid | cytosol | - | - | -
r_0235: 5-Hydroxyindoleacetaldehyde:NAD+ oxidoreductase | 5-Hydroxyindoleacetaldehyde + H2O + NADPLUS -> 5-Hydroxyindoleacetate + 2 HPLUS + NADH | cytosol | - | Strop_0078 or Strop_0827 or Strop_0957 | -
r_0401: ATP:pyruvate,phosphate phosphotransferase | ATP + HPLUS + Orthophosphate + Pyruvate -> AMP + Phosphoenolpyruvate + Pyrophosphate | cytosol | - | Strop_3429 | -
r_0145: 2-phospho-D-glycerate hydro-lyase (phosphoenolpyruvate-forming) | 2-Phospho-D-glycerate <-> H2O + Phosphoenolpyruvate | cytosol | - | Strop_0890 | -
r_0400: ATP:pyruvate 2-O-phosphotransferase | ADP + Phosphoenolpyruvate -> ATP + Pyruvate | cytosol | - | Strop_3160 | -
r_0551: dATP:pyruvate 2-O-phosphotransferase | Pyruvate + dATP <-> Phosphoenolpyruvate + dADP | cytosol | - | Strop_3160 | -
r_0575: dGTP:pyruvate 2-O-phosphotransferase | Phosphoenolpyruvate + dGDP <-> Pyruvate + dGTP | cytosol | - | Strop_3160 | -
r_0652: GTP:pyruvate 2-O-phosphotransferase | GTP + Pyruvate <-> GDP + Phosphoenolpyruvate | cytosol | - | Strop_3160 | -
r_0651: GTP:oxaloacetate carboxy-lyase (adding GTP;phosphoenolpyruvate-forming) | GTP + HPLUS + Oxaloacetate <-> CO2 + GDP + Phosphoenolpyruvate | cytosol | - | Strop_0861 | -
r_0894: NTP:pyruvate O2-phosphotransferase | NDP + Phosphoenolpyruvate -> Nucleoside_triphosphate + Pyruvate | cytosol | - | Strop_3160 | -
r_0706: L-Alanine:3-oxopropanoate aminotransferase | (S)-Methylmalonate-semialdehyde + L-Alanine <-> L-3-Amino-isobutanoate + Pyruvate | cytosol | - | Strop_0950 | -
r_0984: pyruvate:2-oxobutanoate acetaldehydetransferase (decarboxylating) | 2-Oxobutanoate + HPLUS + Pyruvate -> (S)-2-Aceto-2-hydroxybutanoate + CO2 | cytosol | - | Strop_1207 and Strop_1233 and Strop_1234 | -
r_0985: pyruvate:pyruvate acetaldehydetransferase (decarboxylating) | HPLUS + 2 Pyruvate -> 2-Acetolactate + CO2 | cytosol | - | Strop_1207 and Strop_1233 and Strop_1234 | -
r_1017: R05298 | Propanal + Pyruvate <-> 4-Hydroxy-2-oxohexanoic_acid | cytosol | - | Strop_3525 | -
r_1118: Se-methyl-L-selenocysteine methaneselenol-lyase (deaminating; pyruvate-forming) | H2O + Se-Methyl-L-selenocysteine <-> Methaneselenol + NH3 + Pyruvate | cytosol | - | Strop_3079 | -
r_0845: methaneselenol:NADP+ oxidoreductase | 2 HPLUS + Methylselenic_acid + 2 NADPH <-> 2 H2O + Methaneselenol + 2 NADPPLUS | cytosol | - | Strop_0871 or Strop_4579 | -
r_0434: biphenyl,NADH:oxygen oxidoreductase (2,3-hydroxylating) | Biphenyl + HPLUS + NADPH + Oxygen <-> NADPPLUS + cis-2,3-Dihydro-2,3-dihydroxybiphenyl | cytosol | - | Strop_2209 and Strop_3081 | -
r_0522: D-glyceraldehyde 3-phosphate:NADP+ oxidoreductase | D-Glyceraldehyde_3-phosphate + H2O + NADPPLUS -> 3-Phospho-D-glycerate + 2 HPLUS + NADPH | cytosol | - | Strop_0959 | -
r_0406: ATP:sulfate adenylyltransferase | ATP + HPLUS + Sulfate -> Adenylyl_sulfate + Pyrophosphate | cytosol | - | Strop_3792 or (Strop_0793 and Strop_0794) | -
r_0339: ATP:adenylylsulfate 3-phosphotransferase | ATP + Adenylyl_sulfate -> 3-Phosphoadenylyl_sulfate + ADP | cytosol | - | Strop_0794 | -
r_0203: 3-Phospho-5-adenylyl sulfate 3-phosphohydrolase | 3-Phosphoadenylyl_sulfate + H2O -> Adenylyl_sulfate + HPLUS + Orthophosphate | cytosol | - | Strop_0792 | -
r_0412: benzene,NADH:oxygene 1,2-oxidoreductase | Benzene + HPLUS + NADH + Oxygen <-> NADPLUS + cis-1,2-Dihydrobenzene-1,2-diol | cytosol | - | Strop_2209 and Strop_3081 | -
r_0301: Aldehyde:NAD+ oxidoreductase | H2O + NADPLUS + Perillyl_aldehyde -> 2 HPLUS + NADH + Perillic_acid | cytosol | - | Strop_0078 or Strop_0827 or Strop_0957 | -
r_0435: biphenyl,NADH:oxygen oxidoreductase (2,3-hydroxylating) | 4-Chlorobiphenyl + HPLUS + NADH + Oxygen <-> NADPLUS + cis-2,3-Dihydro-2,3-dihydroxy-4-chlorobiphenyl | cytosol | - | Strop_2209 and Strop_3081 | -
r_0388: ATP:NAD+ 2-phosphotransferase | ATP + NADPLUS -> ADP + NADPPLUS | cytosol | - | Strop_1702 or Strop_1912 | -
r_0588: dTDP-6-deoxy-L-mannose:NADP+ 4-oxidoreductase | NADPPLUS + dTDP-6-deoxy-beta-L-mannose <-> HPLUS + NADPH + dTDP-4-dehydro-6-deoxy-beta-L-mannose | cytosol | - | Strop_1177 | -
r_0436: biphenyl,NADH2:oxygen oxidoreductase (2,3-hydroxylating) | Biphenyl + HPLUS + NADH + Oxygen <-> NADPLUS + cis-2,3-Dihydro-2,3-dihydroxybiphenyl | cytosol | - | Strop_2209 and Strop_3081 | -
r_0465: Chloroacetaldehyde:NAD+ oxidoreductase | Chloroacetaldehyde + H2O + NADPLUS -> Chloroacetic_acid + 2 HPLUS + NADH | cytosol | - | Strop_0078 or Strop_0827 or Strop_0957 | -
r_0440: butyryl-[acyl-carrier protein]:malonyl-[acyl-carrier-protein] | HPLUS + Butyryl-ACP (n-C4:0ACP) + Malonyl-[acyl-carrier protein] -> 3-Oxohexanoyl-[acyl-carrier protein] + Acyl-carrier_protein + CO2 | cytosol | - | Strop_2491 or Strop_2795 or Strop_3381 | -
B0012: Biomass flux small molecules | 0.01 Acyl-carrier_protein + 0.145 CoA + 0.141 FAD + 0.243 FMN + 0.111 Ions + 0.13 Menaquinone + 0.167 NADPLUS + 0.149 NADPPLUS + 0.249 Tetrahydrofolate -> Cofactor_biomass | cytosol | - | - | -
r_1398: AT-Domain of PKS | Acyl-carrier_protein + Chloroethylmalonyl-CoA <-> ChloroethylmalonylACP + CoA | cytosol | - | Strop_1024 | -
r_1401: KS-Domain of PKS | Acetyl-KS + ChloroethylmalonylACP + HPLUS <-> 2-(2-Chloroethyl)-3-oxobutanalACP + CO2 + KS | cytosol | - | Strop_1024 | -
r_1403: Condensation-Domain of PKS | 2-(2-Chloroethyl)-3-oxobutanalACP + beta-Hydroxycyclohex-2-enylalanine-PCP <-> Acyl-carrier_protein + Chloro-acyl-CHA-PCP | cytosol | - | Strop_1024 and Strop_1023 | -
r_1399: AT-Domain of PKS | (2S)-Ethylmalonyl-CoA + Acyl-carrier_protein <-> CoA + EthylmalonylACP | cytosol | - | Strop_1024 | -
r_1402: KS-Domain of PKS | Acetyl-KS + EthylmalonylACP + HPLUS <-> 2-Ethyl-3-oxobutanalACP + CO2 + KS | cytosol | - | Strop_1024 | -
r_1404: Condensation-Domain of PKS | 2-Ethyl-3-oxobutanalACP + beta-Hydroxycyclohex-2-enylalanine-PCP <-> Acyl-CHA-PCP + Acyl-carrier_protein | cytosol | - | Strop_1024 and Strop_1023 | -
r_1406: Thioesterase | Acyl-CHA-PCP <-> Peptidyl-carrier_protein + Salinosporamide_B | cytosol | - | Strop_1019 | -
r_1397: Adenylation Domain of NRPS | ATP + Cyclohexenylalanine + Peptidyl-carrier_protein -> AMP + CyclohexenylalaninePCP + Pyrophosphate | cytosol | - | Strop_1023 | -
r_1410: beta-hydroxylation Cytochrome p450 | CyclohexenylalaninePCP + HPLUS + NADH + Oxygen -> H2O + NADPLUS + beta-Hydroxycyclohex-2-enylalanine-PCP | cytosol | - | Strop_1021 | -
r_0466: cholest-4-en-3-one,NADH:oxygen oxidoreductase (26-hydroxylating) | Cholest-4-en-3-one + HPLUS + NADH + Oxygen <-> 26-Hydroxycholest-4-en-3-one + H2O + NADPLUS | cytosol | - | Strop_2612 | -
r_0475: cis-3-chloro-2-propene-1-ol:NAD+ oxidoreductase | NADPLUS + cis-3-Chloro-2-propene-1-ol -> HPLUS + NADH + cis-3-Chloroallyl_aldehyde | cytosol | - | Strop_1166 or Strop_2600 or Strop_2723 | -
r_0441: Butyryl-[acyl-carrier protein]:malonyl-CoA | HPLUS + NADH + But-2-enoyl-[acyl-carrier protein] -> NADPLUS + Butyryl-ACP (n-C4:0ACP) | cytosol | - | Strop_3024 | -
r_0503: D-chiro-inositol:NAD+ oxidoreductase | D-chiro-Inositol + NADPLUS <-> 1-Keto-D-chiro-inositol + HPLUS + NADH | cytosol | - | Strop_2344 | -
r_0442: Butyryl-[acyl-carrier protein]:malonyl-CoA (R04430) | HPLUS + NADPH + But-2-enoyl-[acyl-carrier protein] -> NADPPLUS + Butyryl-ACP (n-C4:0ACP) | cytosol | - | Strop_3024 | -
r_0630: glycerol-1-phosphate dehydrogenase | NADPPLUS + sn-glycerol_1-phosphate <-> Glycerone_phosphate + HPLUS + NADPH | cytosol | - | Strop_4488 | -
r_0416: beta-D-fructose-1,6-bisphosphate D-glyceraldehyde-3-phosphate-lyase (glycerone-phosphate-forming) | beta-D-Fructose_1,6-bisphosphate <-> D-Glyceraldehyde_3-phosphate + Glycerone_phosphate | cytosol | - | Strop_0130 or Strop_4157 | -
r_0415: beta-D-Fructose 6-phosphate:D-glyceraldehyde-3-phosphate glycolaldehyde transferase | D-Glyceraldehyde_3-phosphate + beta-D-Fructose_6-phosphate <-> D-Erythrose_4-phosphate + D-Xylulose_5-phosphate | cytosol | - | Strop_3089 or Strop_4472 | -
r_0507: D-Fructose 6-phosphate:D-glyceraldehyde-3-phosphate glycolaldehyde transferase | D-Fructose_6-phosphate + D-Glyceraldehyde_3-phosphate <-> D-Erythrose_4-phosphate + D-Xylulose_5-phosphate | cytosol | - | Strop_3089 or Strop_4472 | -
r_0946: Phosphoenolpyruvate:D-erythrose-4-phosphate | D-Erythrose_4-phosphate + H2O + Phosphoenolpyruvate -> 2-Dehydro-3-deoxy-D-arabino-heptonate_7-phosphate + HPLUS + Orthophosphate | cytosol | - | Strop_1036 or Strop_3256 or Strop_3571 | -
r_0122: 2-Dehydro-3-deoxy-D-arabino-heptonate 7-phosphate phosphate-lyase | 2-Dehydro-3-deoxy-D-arabino-heptonate_7-phosphate -> 3-Dehydroquinate + HPLUS + Orthophosphate | cytosol | - | Strop_1847 or Strop_2345 | -
r_0161: 3-Dehydroquinate hydro-lyase | 3-Dehydroquinate <-> 3-Dehydroshikimate + H2O | cytosol | - | Strop_1848 | -
r_1126: Shikimate:NADP+ 5-oxidoreductase | NADPPLUS + Shikimate <-> 3-Dehydroshikimate + HPLUS + NADPH | cytosol | - | Strop_1831 | -
r_0449: Carbamoyl-phosphate:L-ornithine carbamoyltransferase | Carbamoyl_phosphate + L-Ornithine <-> 2 HPLUS + L-Citrulline + Orthophosphate | cytosol | - | Strop_1892 | -
r_0459: CDP-diacylglycerol-serine O-phosphatidyltransferase | CDP-diacylglycerol + L-Serine <-> CMP + HPLUS + Phosphatidylserine | cytosol | - | Strop_3829 | -
r_0483: cobalt-precorrin 3 dehydrogenase | Cobalt-factor_III <-> Cobalt-precorrin_3 + 4 HPLUS | cytosol | - | - | -
r_0489: CTP aminohydrolase | CTP + H2O + HPLUS -> NH3 + UTP | cytosol | - | Strop_0056 | -
r_0409: ATP:UDP phosphotransferase | ATP + UDP <-> ADP + UTP | cytosol | - | Strop_3489 | -
r_1183: UDP-N-acetylglucosamine diphosphorylase | N-Acetyl-D-glucosamine_1-phosphate + UTP <-> Pyrophosphate + UDP-N-acetyl-D-glucosamine | cytosol | - | Strop_0788 | -
r_0947: Phosphoenolpyruvate:UDP-N-acetyl-D-glucosamine 1-carboxyvinyl-transferase | Phosphoenolpyruvate + UDP-N-acetyl-D-glucosamine -> HPLUS + Orthophosphate + UDP-N-acetyl-3-(1-carboxyvinyl)-D-glucosamine | cytosol | - | Strop_3625 or Strop_3307 | -
r_0495: Cytidine aminohydrolase | Cytidine + H2O + HPLUS -> NH3 + Uridine | cytosol | - | Strop_0811 | -
r_0411: ATP:uridine 5-phosphotransferase | ATP + Uridine -> ADP + UMP | cytosol | - | Strop_2744 and Strop_2745 | -
r_1199: Uridine 5-monophosphate phosphohydrolase | H2O + UMP -> HPLUS + Orthophosphate + Uridine | cytosol | - | Strop_0229 | -
r_0502: D-allose-6-phosphate aldose-ketose-isomerase | D-Allose_6-phosphate + HPLUS <-> D-Allulose_6-phosphate | cytosol | - | Strop_3514 | -
r_0510: D-fructose-6-phosphate D-erythrose-4-phosphate-lyase (adding phosphate; acetyl-phosphate-forming) | D-Fructose_6-phosphate + HPLUS + Orthophosphate -> Acetyl_phosphate + D-Erythrose_4-phosphate + H2O | cytosol | - | Strop_1582 | -
r_1069: R09083 | Oxygen + flavin_mononucleotide-reduced <-> D-Erythrose_4-phosphate + Dimethylbenzimidazole + H2O | cytosol | - | Strop_4448 | -
r_1119: sedoheptulose 1,7-bisphosphate D-glyceraldehyde-3-phosphate-lyase | D-Erythrose_4-phosphate + Glycerone_phosphate <-> D-Sedoheptulose_1,7-bisphosphate | cytosol | - | Strop_0130 or Strop_4157 | -
r_1120: sedoheptulose-7-phosphate:D-glyceraldehyde-3-phosphate glyceronetransferase | D-Glyceraldehyde_3-phosphate + Sedoheptulose_7-phosphate <-> D-Erythrose_4-phosphate + beta-D-Fructose_6-phosphate | cytosol | - | Strop_3090 | -
r_0307: alpha-D-Glucose 6-phosphate ketol-isomerase | alpha-D-Glucose_6-phosphate <-> beta-D-Fructose_6-phosphate | cytosol | - | Strop_3091 | -
r_0351: ATP:D-fructose-6-phosphate 1-phosphotransferase | ATP + beta-D-Fructose_6-phosphate -> ADP + beta-D-Fructose_1,6-bisphosphate | cytosol | - | Strop_3267 | -
r_0414: beta-D-Fructose 1,6-bisphosphate 1-phosphohydrolase | H2O + beta-D-Fructose_1,6-bisphosphate -> HPLUS + Orthophosphate + beta-D-Fructose_6-phosphate | cytosol | - | Strop_0875 | -
r_0515: D-Glucitol:NAD+ 2-oxidoreductase | D-Sorbitol + NADPLUS <-> D-Fructose + HPLUS + NADH | cytosol | - | Strop_2600 or Strop_0185 or Strop_3395 | -
r_0309: alpha-D-Glucose aldose-ketose-isomerase | alpha-D-Glucose <-> D-Fructose | cytosol | - | Strop_3592 | -
r_0348: ATP:D-fructose 1-phosphotransferase | ATP + D-Fructose -> ADP + D-Fructose_1-phosphate | cytosol | - | - | -
r_0506: D-fructose 1-phosphate D-glyceraldehyde-3-phosphate-lyase | D-Fructose_1-phosphate <-> D-Glyceraldehyde + Glycerone_phosphate | cytosol | - | Strop_0130 or Strop_4157 | -
r_0509: D-fructose-1,6-bisphosphate D-glyceraldehyde-3-phosphate-lyase (glycerone-phosphate-forming) | D-Glyceraldehyde_3-phosphate + Glycerone_phosphate -> D-Fructose_1,6-bisphosphate | cytosol | - | Strop_0130 or Strop_4157 | -
r_0508: D-Fructose-1,6-bisphosphate 1-phosphohydrolase | D-Fructose_1,6-bisphosphate + H2O -> D-Fructose_6-phosphate + HPLUS + Orthophosphate | cytosol | - | Strop_0875 | -
r_0352: ATP:D-fructose-6-phosphate 1-phosphotransferase | ATP + D-Fructose_6-phosphate -> ADP + D-Fructose_1,6-bisphosphate | cytosol | - | Strop_3267 | -
r_0756: L-glutamine:D-fructose-6-phosphate isomerase (deaminating) | D-Fructose_6-phosphate + L-Glutamine -> D-Glucosamine_6-phosphate + L-Glutamate | cytosol | - | Strop_3707 or Strop_3860 | -
r_0517: D-Glucosamine 1-phosphate 1,6-phosphomutase | D-Glucosamine_6-phosphate -> alpha-D-Glucosamine_1-phosphate | cytosol | - | Strop_3862 | -
r_0518: D-glucosamine-6-phosphate aminohydrolase (ketol isomerizing) | D-Glucosamine_6-phosphate + H2O -> D-Fructose_6-phosphate + NH3 | cytosol | - | Strop_0247 | -
r_0747: L-glutamate:ammonia ligase (ADP-forming) | ATP + L-Glutamate + NH3 -> ADP + HPLUS + L-Glutamine + Orthophosphate | cytosol | - | Strop_2204 or Strop_3332 or Strop_3339 | -
r_0521: D-Glucuronolactone:NAD+ oxidoreductase | D-Glucuronolactone + 2 H2O + NADPLUS <-> D-Glucarate + 3 HPLUS + NADH | cytosol | - | Strop_0078 or Strop_0827 or Strop_0957 | -
r_0545: D-sorbitol-6-phosphate:NAD 2-oxidoreductase | NADPLUS + Sorbitol_6-phosphate <-> HPLUS + NADH + beta-D-Fructose_6-phosphate | cytosol | - | - | -
r_0549: D-Xylulose 5-phosphate D-glyceraldehyde-3-phosphate-lyase (adding phosphate; acetyl-phosphate-forming) | D-Xylulose_5-phosphate + HPLUS + Orthophosphate -> Acetyl_phosphate + D-Glyceraldehyde_3-phosphate + H2O | cytosol | - | Strop_1582 | -
r_0523: D-glyceraldehyde-3-phosphate aldose-ketose-isomerase | D-Glyceraldehyde_3-phosphate <-> Glycerone_phosphate | cytosol | - | Strop_3096 | -
r_0601: FAD dependent oxidoreductase | FAD + sn-Glycerol_3-phosphate <-> FADH2 + Glycerone_phosphate | cytosol | - | Strop_0493 or Strop_0272 or Strop_2576 | -
r_0629: glycerol-1-phosphate dehydrogenase | Glycerone_phosphate + HPLUS + NADH -> NADPLUS + sn-glycerol_1-phosphate | cytosol | - | Strop_4488 | -
r_0532: D-Mannitol:NAD+ 2-oxidoreductase | Mannitol + NADPLUS -> D-Fructose + HPLUS + NADH | cytosol | - | - | -
r_0350: ATP:D-fructose 6-phosphotransferase | ATP + D-Fructose -> ADP + beta-D-Fructose_6-phosphate | cytosol | - | Strop_3260 | -
r_0418: beta-D-Glucose 6-phosphate ketol-isomerase | beta-D-Glucose_6-phosphate <-> beta-D-Fructose_6-phosphate | cytosol | - | Strop_3091 | -
r_0534: D-mannose-6-phosphate aldose-ketose-isomerase | D-Mannose_6-phosphate <-> beta-D-Fructose_6-phosphate | cytosol | - | Strop_0965 | -
r_0553: dCTP aminohydrolase | H2O + HPLUS + dCTP -> NH3 + dUTP | cytosol | - | Strop_0056 | -
r_0372: ATP:dUDP phosphotransferase | ATP + dUDP <-> ADP + dUTP | cytosol | - | Strop_3489 | -
r_0593: dUTP nucleotidohydrolase | H2O + dUTP -> Pyrophosphate + dUMP | cytosol | - | Strop_1481 | -
r_0373: ATP:dUMP phosphotransferase | ATP + dUMP <-> ADP + dUDP | cytosol | - | Strop_4023 | -
r_1462: 2-deoxyuridine 5-monophosphate phosphohydrolase | H2O + dUMP -> Deoxyuridine + HPLUS + Orthophosphate | cytosol | - | Strop_0229 | -
r_0365: ATP:deoxyuridine 5-phosphotransferase | ATP + Deoxyuridine -> ADP + dUMP | cytosol | - | Strop_2343 | -
r_0558: Decanoyl-[acyl-carrier protein]:malonyl-[acyl-carrier-protein] | HPLUS + Decanoyl-ACP (n-C10:0ACP) + Malonyl-[acyl-carrier protein] -> 3-Oxododecanoyl-[acyl-carrier protein] + Acyl-carrier_protein + CO2 | cytosol | - | Strop_2491 or Strop_2795 or Strop_3381 | -
r_1400: KS-Domain of PKS | KS + Acetyl-ACP <-> Acetyl-KS + Acyl-carrier_protein | cytosol | - | Strop_1024 | -
r_0560: Decanoyl-[acyl-carrier protein]:malonyl-CoA | HPLUS + NADH + Trans-Dec-2-enoyl-[acyl-carrier protein] -> NADPLUS + Decanoyl-ACP (n-C10:0ACP) | cytosol | - | Strop_3024 | -
r_0581: dihydrolipoylprotein:NAD+ oxidoreductase | Dihydrolipoylprotein + NADPLUS -> HPLUS + Lipoylprotein + NADH | cytosol | - | Strop_0837 or Strop_3319 | -
r_0562: Deoxyadenosine aminohydrolase | Deoxyadenosine + H2O + HPLUS -> Deoxyinosine + NH3 | cytosol | - | Strop_0815 or Strop_1779 | -
r_0565: Deoxycytidine aminohydrolase | Deoxycytidine + H2O + HPLUS -> Deoxyuridine + NH3 | cytosol | - | Strop_0811 | -
r_0584: Dodecanoyl-[acyl-carrier protein]: malonyl-CoA (R04725) | HPLUS + NADPH + Trans-Dodec-2-enoyl-[acyl-carrier protein] -> NADPPLUS + Dodecanoyl-ACP (n-C12:0ACP) | cytosol | - | Strop_3024 | -
r_0632: glycerol-3-phosphate dehydrogenase (NADP+) | NADPPLUS + sn-Glycerol_3-phosphate <-> Glycerone_phosphate + HPLUS + NADPH | cytosol | - | Strop_1266 | -
r_0631: glycerol-3-phosphate dehydrogenase (NAD+) | Glycerone_phosphate + HPLUS + NADH -> NADPLUS + sn-Glycerol_3-phosphate | cytosol | - | Strop_1266 | -
r_0640: glycolaldehyde:NAD+ oxidoreductase | Glycolaldehyde + H2O + NADPLUS -> Glycolate + 2 HPLUS + NADH | cytosol | - | - | -
r_0641: Glycolate:oxygen 2-oxidoreductase | Glycolate + Oxygen -> Glyoxylate + H2O2 | cytosol | - | Strop_0273 | -
r_1461: (S)-ureidoglycolate urea-lyase | (-)-Ureidoglycolate <-> Glyoxylate + Urea | cytosol | - | - | -
r_1460: Allantoate amidinohydrolase | Allantoate + H2O <-> (-)-Ureidoglycolate + Urea | cytosol | - | - | -
r_1453: Urea amidohydrolase | H2O + 2 HPLUS + Urea -> CO2 + 2 NH3 | cytosol | - | - | -
r_0585: Dodecanoyl-[acyl-carrier protein]:malonyl-CoA | HPLUS + NADH + Trans-Dodec-2-enoyl-[acyl-carrier protein] -> NADPLUS + Dodecanoyl-ACP (n-C12:0ACP) | cytosol | - | Strop_3024 | -
r_0674: Imidazole acetaldehyde:NAD+ oxidoreductase | H2O + Imidazole-4-acetaldehyde + NADPLUS -> 2 HPLUS + Imidazole-4-acetate + NADH | cytosol | - | Strop_0078 or Strop_0827 or Strop_0957 | -
r_0586: dodecanoyl-[acyl-carrier-protein]:malonyl-[acyl-carrier-protein] | HPLUS + Dodecanoyl-ACP (n-C12:0ACP) + Malonyl-[acyl-carrier protein] -> 3-Oxotetradecanoyl-[acyl-carrier protein] + Acyl-carrier_protein + CO2 | cytosol | - | Strop_2491 or Strop_2795 or Strop_3381 | -
r_0605: Ferrocytochrome-c:oxygen oxidoreductase | 4 Ferrocytochrome_c + 4 HPLUS + Oxygen -> 4 Ferricytochrome_c + 2 H2O | cytosol | - | Strop_1094 or Strop_2143 or Strop_3295 or Strop_3300 | -
r_0531: D-Mannitol:ferricytochrome-c 2-oxidoreductase | 2 Ferricytochrome_c + Mannitol -> D-Fructose + 2 Ferrocytochrome_c + 2 HPLUS | cytosol | - | - | -
r_0606: FMNH2:NADP+ oxidoreductase | FMN + HPLUS + NADPH -> NADPPLUS + flavin_mononucleotide-reduced | cytosol | - | Strop_2834 or Strop_3042 | -
r_0667: Hydrogen selenide:NADP+ oxidoreductase | 3 H2O + Hydrogen_selenide + 3 NADPPLUS <-> 3 HPLUS + 3 NADPH + Selenite | cytosol | - | Strop_0871 or Strop_4579 | -
r_0620: glutaryl-[acp]-methyl-ester:malonyl-[acyl-carrier protein] | HPLUS + gluACPme + Malonyl-[acyl-carrier protein] -> 3ketpimACPme + Acyl-carrier_protein + CO2 | cytosol | - | Strop_2491 or Strop_2795 or Strop_3381 | -
r_0623: glutaryl-CoA:electron-transfer flavoprotein 2,3-oxidoreductase (decarboxylating) | A + Glutaryl-CoA + HPLUS -> AH2 + CO2 + Crotonoyl-CoA | cytosol | - | Strop_0429 | -
r_0189: 3-Oxo-5alpha-steroid:(acceptor) delta4-oxidoreductase | 5alpha-Androstane-3,17-dione + A <-> AH2 + Androstenedione | cytosol | - | Strop_2675 | -
r_0278: Acyl-[acyl-carrier-protein] desaturase | AH2 + Oxygen + hexdecACP -> A + 2 H2O + Hexadecenoyl-ACP | cytosol | - | Strop_1820 | -
r_0049: (S)-2-methylbutanoyl-CoA:acceptor 2,3-oxidoreductase | (S)-2-Methylbutanoyl-CoA + A -> 2-Methylbut-2-enoyl-CoA + AH2 | cytosol | - | Strop_0683 or Strop_1562 or Strop_4326 | -
r_0006: (2S,3S)-3-Hydroxy-2-methylbutanoyl-CoA hydro-liase | 2-Methylbut-2-enoyl-CoA + H2O -> (2S,3S)-3-Hydroxy-2-methylbutanoyl-CoA | cytosol | - | Strop_2604 or Strop_2616 or Strop_2640 or Strop_4447 | -
r_0279: Acyl-[acyl-carrier-protein],hydrogen-donor:oxygen oxidoreductase | AH2 + Octadecanoyl-ACP + Oxygen -> A + 2 H2O + Octadecenoyl-ACP | cytosol | - | Strop_1820 | -
r_0134: 2-methylpropanoyl-CoA:(acceptor) 2,3-oxidoreductase | 2-Methylpropanoyl-CoA + A -> 2-Methylprop-2-enoyl-CoA + AH2 | cytosol | - | Strop_0683 or Strop_1562 or Strop_4326 | -
r_0064: (S)-3-Hydroxyisobutyryl-CoA hydro-lyase | 2-Methylprop-2-enoyl-CoA + H2O -> (S)-3-Hydroxyisobutyryl-CoA | cytosol | - | Strop_2604 or Strop_2616 or Strop_2640 or Strop_4447 | -
r_0310: alpha-Pinene dehydrogenase | AH2 + Oxygen + alpha-Pinene -> A + H2O + Myrtenol | cytosol | - | Strop_2290 or Strop_2367 | -
r_0320: androstenedione:acceptor Delta1-oxidoreductase | A + Androstenedione <-> AH2 + Androsta-1,4-diene-3,17-dione | cytosol | - | Strop_2676 | -
r_0469: choline:acceptor 1-oxidoreductase | A + Choline <-> AH2 + Betaine_aldehyde | cytosol | - | Strop_1639 | -
r_0794: L-selenocysteine selenide-lyase (L-alanine-forming) | AH2 + L-Selenocysteine <-> A + Hydrogen_selenide + L-Alanine | cytosol | - | Strop_3079 | -
r_1140: succinate:acceptor oxidoreductase | A + Succinate <-> AH2 + Fumarate | cytosol | - | (Strop_1708 and Strop_1709) or Strop_1710 or (Strop_3768 and Strop_3769) | -
r_0069: (S)-dihydroorotate:fumarate oxidoreductase | (S)-Dihydroorotate + Fumarate <-> Orotate + Succinate | cytosol | - | Strop_1857 | -
r_0920: Orotidine-5-phosphate:diphosphate phospho-alpha-D-ribosyl-transferase | 5-Phospho-alpha-D-ribose_1-diphosphate + Orotate <-> Orotidine_5-phosphate + Pyrophosphate | cytosol | - | Strop_0125 | -
r_0919: orotidine-5-phosphate carboxy-lyase (UMP-forming) | HPLUS + Orotidine_5-phosphate -> CO2 + UMP | cytosol | - | Strop_1859 | -
r_0902: O-succinyl-L-homoserine succinate-lyase (adding hydrogen sulfide) | Hydrogen_sulfide + O-Succinyl-L-homoserine <-> HPLUS + L-Homocysteine + Succinate | cytosol | - | Strop_0920 | -
r_0636: glycine:lipoylprotein oxidoreductase (decarboxylating and acceptor-aminomethylating) | Glycine + HPLUS + Lipoylprotein -> CO2 + S-Aminomethyldihydrolipoylprotein | cytosol | - | Strop_2377 | -
r_1111: S-aminomethyldihydrolipoylprotein:(6S)-tetrahydrofolate aminomethyltransferase | S-Aminomethyldihydrolipoylprotein + Tetrahydrofolate <-> 5,10-Methylenetetrahydrofolate + Dihydrolipoylprotein + NH3 | cytosol | - | Strop_3316 | -
r_0645: GTP 8,9-lyase (cyclic pyranopterin monophosphate-forming) | GTP + H2O + HPLUS <-> Pyrophosphate + cPMP | cytosol | - | Strop_4536 | -
r_1080: R09395? | 2 Sulfur_donor + cPMP <-> 2 HPLUS + Molybdopterin | cytosol | - | Strop_4546 | -
r_0648: GTP:2-phospho-L-lactate guanylyltransferase | (2S)-2-Phospholactate + GTP + HPLUS <-> (2S)-Lactyl-2-diphospho-5-guanosine + Pyrophosphate | cytosol | - | Strop_1264 | -
r_0654: Guanine aminohydrolase | Guanine + H2O + HPLUS -> NH3 + Xanthine | cytosol | - | Strop_0081 | -
r_1216: Xanthosine:orthophosphate ribosyltransferase | HPLUS + Orthophosphate + Xanthosine <-> Xanthine + alpha-D-Ribose_1-phosphate | cytosol | - | Strop_0203 | -
r_1217: XMP:pyrophosphate phosphoribosyltransferase | 5-Phospho-alpha-D-ribose_1-diphosphate + Xanthine -> Pyrophosphate + Xanthosine_5-phosphate | cytosol | - | Strop_4309 | -
r_1212: Xanthosine 5-phosphate phosphohydrolase | H2O + Xanthosine_5-phosphate -> HPLUS + Orthophosphate + Xanthosine | cytosol | - | Strop_0229 | -
r_0658: guanosine:phosphate alpha-D-ribosyltransferase | Guanosine + HPLUS + Orthophosphate <-> Guanine + alpha-D-Ribose_1-phosphate | cytosol | - | Strop_0203 | -
r_0537: D-Ribose 1,5-phosphomutase | alpha-D-Ribose_1-phosphate <-> D-Ribose_5-phosphate | cytosol | - | Strop_1701 | -
r_1121: sedoheptulose-7-phosphate:D-glyceraldehyde-3-phosphate glycolaldehyde transferase | D-Glyceraldehyde_3-phosphate + Sedoheptulose_7-phosphate <-> D-Ribose_5-phosphate + D-Xylulose_5-phosphate | cytosol | - | Strop_3089 or Strop_4472 | -
r_1194: uracil hydro-lyase (adding D-ribose 5-phosphate;pseudouridine-5-phosphate-forming) | D-Ribose_5-phosphate + Uracil <-> H2O + Pseudouridine_5-phosphate | cytosol | - | Strop_1471 | -
r_0543: D-Ribulose-5-phosphate 3-epimerase | D-Ribulose_5-phosphate <-> D-Xylulose_5-phosphate | cytosol | - | Strop_1872 | -
r_0793: L-ribulose-5-phosphate 4-epimerase | L-Ribulose_5-phosphate <-> D-Xylulose_5-phosphate | cytosol | - | - | -
r_0686: inosine:phosphate alpha-D-ribosyltransferase | HPLUS + Inosine + Orthophosphate <-> Hypoxanthine + alpha-D-Ribose_1-phosphate | cytosol | - | Strop_0203 | -
r_0679: IMP:pyrophosphate phosphoribosyltransferase | 5-Phospho-alpha-D-ribose_1-diphosphate + Hypoxanthine -> IMP + Pyrophosphate | cytosol | - | Strop_4309 | -
r_0677: IMP:L-aspartate ligase (GDP-forming) | GTP + IMP + L-Aspartate -> GDP + 2 HPLUS + N6-(1,2-Dicarboxyethyl)-AMP + Orthophosphate | cytosol | - | Strop_0133 | -
r_0661: Hexadecanoyl-[acyl-carrier protein:malonyl-CoA | HPLUS + NADPH + Trans-Hexadec-2-enoyl-[acyl-carrier protein] -> NADPPLUS + hexdecACP | cytosol | - | Strop_3024 | -
r_0691: Isocitrate:NADP+ oxidoreductase | Isocitrate + NADPPLUS <-> HPLUS + NADPH + Oxalosuccinate | cytosol | - | Strop_3793 | -
r_0662: Hexadecanoyl-[acyl-carrier protein]:malonyl-CoA | HPLUS + NADH + Trans-Hexadec-2-enoyl-[acyl-carrier protein] -> NADPLUS + hexdecACP | cytosol | - | Strop_3024 | -
r_0678: IMP:NAD+ oxidoreductase | H2O + IMP + NADPLUS -> HPLUS + NADH + Xanthosine_5-phosphate | cytosol | - | Strop_0840 or (Strop_3836 and Strop_3837) | -
r_0663: hexanoyl-[acyl-carrier protein]:malonyl-[acyl-carrier-protein] | HPLUS + Hexanoyl-ACP (n-C6:0ACP) + Malonyl-[acyl-carrier protein] -> 3-Oxooctanoyl-[acyl-carrier protein] + Acyl-carrier_protein + CO2 | cytosol | - | Strop_2491 or Strop_2795 or Strop_3381 | -
r_0664: Hexanoyl-[acyl-carrier protein]:malonyl-CoA | HPLUS + NADH + Trans-Hex-2-enoyl-[acyl-carrier protein] -> NADPLUS + Hexanoyl-ACP (n-C6:0ACP) | cytosol | - | Strop_3024 | -
r_0680: Indole-3-acetaldehyde:NAD+ oxidoreductase | H2O + Indole-3-acetaldehyde + NADPLUS -> 2 HPLUS + Indole-3-acetate + NADH | cytosol | - | Strop_0078 or Strop_0827 or Strop_0957 | -
r_0694: isopentenyl-diphosphate:NAD(P)+ oxidoreductase | 1-Hydroxy-2-methyl-2-butenyl_4-diphosphate + HPLUS + NADPH -> H2O + Isopentenyl_diphosphate + NADPPLUS | cytosol | - | Strop_0879 | -
r_0003: (2E,6E)-farnesyl-diphosphate:isopentenyl-diphosphate farnesyltranstransferase (adding 4 isopentenyl units) | 4 Isopentenyl_diphosphate + trans,trans-Farnesyl_diphosphate -> 4 Pyrophosphate + all-trans-Heptaprenyl_diphosphate | cytosol | - | Strop_4051 | -
r_1024: R05611 | Isopentenyl_diphosphate + all-trans-Heptaprenyl_diphosphate -> Pyrophosphate + all-trans-octaprenyl_diphosphate | cytosol | - | Strop_4051 | -
r_0955: Polyisopentenylpyrolinate:4-hydroxybenzoate nonaprenyltransferase | 4-Hydroxybenzoate + all-trans-octaprenyl_diphosphate -> 4-Hydroxy-3-polyprenylbenzoate + Pyrophosphate | cytosol | - | Strop_4093 | -
r_1233: all-trans-polyprenyl diphosphate:1,4-dihydroxy-2-naphthoate polyprenyltransferase | 1,4-Dihydroxy-2-naphthoate + HPLUS + all-trans-octaprenyl_diphosphate <-> 2-Demethylmenaquinone + CO2 + Pyrophosphate | cytosol | - | - | -
r_1110: S-adenosylmethione:2-demethylmenaquinone methyltransferase | 2-Demethylmenaquinone + S-Adenosyl-L-methionine -> HPLUS + Menaquinone + S-Adenosyl-L-homocysteine | cytosol | - | Strop_4067 | -
r_0695: isopentenyl-diphosphate:NAD+ oxidoreductase | 1-Hydroxy-2-methyl-2-butenyl_4-diphosphate + HPLUS + NADH -> H2O + Isopentenyl_diphosphate + NADPLUS | cytosol | - | Strop_0879 | -
r_0617: geranylgeranyl-diphosphate:isopentenyl-diphosphate transferase (adding 2 isopentenyl units) | Geranylgeranyl_diphosphate + 2 Isopentenyl_diphosphate -> 2 Pyrophosphate + all-trans-Hexaprenyl_diphosphate | cytosol | - | - | -
r_1169: trans-hexaprenyltranstransferase | Isopentenyl_diphosphate + all-trans-Hexaprenyl_diphosphate <-> Pyrophosphate + all-trans-Heptaprenyl_diphosphate | cytosol | - | Strop_4051 | -
r_0693: Isopentenyl-diphosphate delta3-delta2-isomerase | Isopentenyl_diphosphate <-> Dimethylallyl_diphosphate | cytosol | - | Strop_4438 | -
r_1172: trans,trans-Farnesyl-diphosphate:isopentenyl-diphosphate farnesyltranstransferase | Isopentenyl_diphosphate + trans,trans-Farnesyl_diphosphate -> Geranylgeranyl_diphosphate + Pyrophosphate | cytosol | - | Strop_3251 or Strop_4440 | -
r_0616: Geranylgeranyl-diphosphate:geranylgeranyl-diphosphate geranylgeranyltransferase | 2 Geranylgeranyl_diphosphate -> Prephytoene_diphosphate + Pyrophosphate | cytosol | - | Strop_4441 | -
r_0962: prephytoene diphosphate:geranylgeranyl-diphosphate geranylgeranyltransferase | Prephytoene_diphosphate -> Pyrophosphate + all-trans-Phytoene | cytosol | - | Strop_4441 | -
r_0963: prephytoene diphosphate:geranylgeranyl-diphosphate geranylgeranyltransferase | Prephytoene_diphosphate -> 15-cis-Phytoene + Pyrophosphate | cytosol | - | Strop_4441 | -
r_1445: 15-cis-phytoene:acceptor oxidoreductase | 15-cis-Phytoene + FAD <-> FADH2 + all-trans-Phytofluene | cytosol | - | Strop_4439 | -
r_1446: 15-cis-phytoene:acceptor oxidoreductase | FAD + all-trans-Phytofluene <-> FADH2 + all-trans-zeta-Carotene | cytosol | - | Strop_4439 | -
r_1447: zeta-Carotene, hydrogen-donor:oxygen oxidoreductase | FAD + all-trans-zeta-Carotene <-> FADH2 + all-trans-Neurosporene | cytosol | - | Strop_4439 | -
r_0453: carotenoid beta-end group lyase (decyclizing) | all-trans-Neurosporene -> beta-Zeacarotene | cytosol | - | Strop_2408 | -
r_0456: carotenoid beta-end group lyase (decyclizing) | beta-Zeacarotene -> 7,8-Dihydro-beta-carotene | cytosol | - | Strop_2408 | -
r_1448: Neurosporene, hydrogen-donor:oxygen oxidoreductase | FAD + all-trans-Neurosporene <-> FADH2 + Lycopene | cytosol | - | Strop_4439 | -
r_0454: carotenoid beta-end group lyase (decyclizing) | Lycopene -> gamma-Carotene | cytosol | - | Strop_2408 | -
r_0452: carotenoid beta-end group lyase (decyclizing) | gamma-Carotene -> beta-Carotene | cytosol | - | Strop_2408 | -
r_1060: R07857 | beta-Carotene -> beta-Isorenieratene | cytosol | - | Strop_0241 | -
r_1061: R07858 | beta-Isorenieratene -> Isorenieratene | cytosol | - | Strop_0241 | -
r_1048: R07541 | gamma-Carotene -> Chlorobactene | cytosol | - | Strop_0241 | -
r_1219: Z-farnesyl diphosphate synthase | Geranyl_diphosphate + 2 HPLUS + Isopentenyl_diphosphate -> 2-cis,6-trans-Farnesyl_diphosphate + Pyrophosphate | cytosol | - | Strop_0863 | -
r_1225: (2E,6E)-farnesyl-diphosphate:isopentenyl-diphosphate farnesyltranstransferase (adding 5 isopentenyl units) | 5 Isopentenyl_diphosphate + trans,trans-Farnesyl_diphosphate -> 5 Pyrophosphate + all-trans-octaprenyl_diphosphate | cytosol | - | - | -
r_1440: all-trans-octaprenyl-diphosphate:4-hydroxybenzoate 3-octaprenyltransferase | 4-Hydroxybenzoate + all-trans-octaprenyl_diphosphate -> 4-Hydroxy-3-octaprenylbenzoate + Pyrophosphate | cytosol | - | Strop_4093 | -
r_0690: Isocitrate:NAD+ oxidoreductase (decarboxylating) | Isocitrate + NADPLUS -> 2-Oxoglutarate + CO2 + NADH | cytosol | - | - | -
r_0752: L-glutamate:NAD+ oxidoreductase (transaminating) | 2-Oxoglutarate + HPLUS + L-Glutamine + NADH -> 2 L-Glutamate + NADPLUS | cytosol | - | Strop_3166 and Strop_3167 | -
r_0750: L-glutamate:L-cysteine gamma-ligase (ADP-forming) | ATP + L-Cysteine + L-Glutamate -> ADP + HPLUS + Orthophosphate + gamma-L-Glutamyl-L-cysteine | cytosol | - | Strop_2113 | -
r_0699: ITP:oxaloacetate carboxy-lyase (adding ITP; phosphoenolpyruvate-forming) | HPLUS + ITP + Oxaloacetate -> CO2 + IDP + Phosphoenolpyruvate | cytosol | - | Strop_0861 | -
r_0378: ATP:IDP phosphotransferase | ATP + IDP <-> ADP + ITP | cytosol | - | Strop_3489 | -
r_0697: ITP:cytidine 5-phosphotransferase | Cytidine + ITP -> CMP + IDP | cytosol | - | Strop_2744 and Strop_2745 | -
r_0698: ITP:D-tagatose 6-phosphate 1-phosphotransferase | D-Tagatose_6-phosphate + ITP <-> D-Tagatose_1,6-bisphosphate + IDP | cytosol | - | Strop_3267 | -
r_0491: CTP:D-tagatose 6-phosphate 1-phosphotransferase | CTP + D-Tagatose_6-phosphate <-> CDP + D-Tagatose_1,6-bisphosphate | cytosol | - | Strop_3267 | -
r_0154: 2-Deoxycytidine diphosphate:oxidized-thioredoxin 2-oxidoreductase | CDP + Reduced thioredoxin -> H2O + dCDP + Oxidized thioredoxin | cytosol | - | (Strop_1453 and Strop_4387) or (Strop_4387 and Strop_4388) | -